A KEGG organism pathway
Organism: Saliniradius amylolyticus (Prokaryotes > Bacteria > other Gammaproteobacteria > Saliniradius) (part 3 of 8)
Genes are placed on KEGG's reference pathway by orthology. The organism may not use every step.

[Reaction sequence 19]
3. 3-Dehydroquinate <=> 3-Dehydroshikimate. 3-Dehydroquinate <=> 3-Dehydroshikimate + H2O (R03084, EC 4.2.1.10). Catalysed by 3-dehydroquinate dehydratase II: aroQ (HMF8227_02845).
4. 3-Dehydroshikimate <=> Shikimate. Shikimate + NADP+ <=> 3-Dehydroshikimate + NADPH + H+ (R02413, EC 1.1.1.25). Catalysed by shikimate dehydrogenase: aroE (HMF8227_00031).
5. Shikimate <=> Shikimate 3-phosphate. ATP + Shikimate <=> ADP + Shikimate 3-phosphate (R02412, EC 2.7.1.71). Catalysed by shikimate kinase: aroK (HMF8227_02749).
6. Shikimate 3-phosphate <=> 5-O-(1-Carboxyvinyl)-3-phosphoshikimate. Phosphoenolpyruvate + Shikimate 3-phosphate <=> Orthophosphate + 5-O-(1-Carboxyvinyl)-3-phosphoshikimate (R03460, EC 2.5.1.19). Catalysed by 3-phosphoshikimate 1-carboxyvinyltransferase: aroA (HMF8227_01566).
7. 5-O-(1-Carboxyvinyl)-3-phosphoshikimate <=> Chorismate. 5-O-(1-Carboxyvinyl)-3-phosphoshikimate <=> Chorismate + Orthophosphate (R01714, EC 4.2.3.5). Catalysed by chorismate synthase: aroC (HMF8227_01966).

[Reaction sequence 20]
1. D-Erythrose 4-phosphate <=> 4-Phospho-D-erythronate. D-Erythrose 4-phosphate + NAD+ + H2O <=> 4-Phospho-D-erythronate + NADH + H+ (R01825, EC 1.2.1.72). Catalysed by D-erythrose 4-phosphate dehydrogenase: HMF8227_00622.
2. 4-Phospho-D-erythronate <=> 2-Oxo-3-hydroxy-4-phosphobutanoate. 4-Phospho-D-erythronate + NAD+ <=> 2-Oxo-3-hydroxy-4-phosphobutanoate + NADH + H+ (R04210, EC 1.1.1.290). Catalysed by erythronate-4-phosphate dehydrogenase: pdxB (HMF8227_01955).
3. 2-Oxo-3-hydroxy-4-phosphobutanoate <=> O-Phospho-4-hydroxy-L-threonine. O-Phospho-4-hydroxy-L-threonine + 2-Oxoglutarate <=> 2-Oxo-3-hydroxy-4-phosphobutanoate + L-Glutamate (R05085, EC 2.6.1.52). Catalysed by phosphoserine aminotransferase: serC (HMF8227_01567).
4. O-Phospho-4-hydroxy-L-threonine <=> 2-Amino-3-oxo-4-phosphonooxybutyrate. O-Phospho-4-hydroxy-L-threonine + NAD+ <=> 2-Amino-3-oxo-4-phosphonooxybutyrate + NADH + H+ (R05681, EC 1.1.1.262). Catalysed by 4-hydroxythreonine-4-phosphate dehydrogenase: pdxA (HMF8227_00448).
5. 2-Amino-3-oxo-4-phosphonooxybutyrate <=> 3-Amino-2-oxopropyl phosphate. 2-Amino-3-oxo-4-phosphonooxybutyrate <=> 3-Amino-2-oxopropyl phosphate + CO2 (R07406, EC 1.1.1.262). Catalysed by 4-hydroxythreonine-4-phosphate dehydrogenase: pdxA.
6. 3-Amino-2-oxopropyl phosphate <=> Pyridoxine phosphate. 3-Amino-2-oxopropyl phosphate + 1-Deoxy-D-xylulose 5-phosphate <=> Pyridoxine phosphate + Orthophosphate + 2 H2O (R05838, EC 2.6.99.2). Catalysed by pyridoxine 5-phosphate synthase: pdxJ (HMF8227_00519).
7. Pyridoxine phosphate <=> Pyridoxal phosphate. Pyridoxine phosphate + Oxygen <=> Hydrogen peroxide + Pyridoxal phosphate (R00278, EC 1.4.3.5). Catalysed by pyridoxamine 5'-phosphate oxidase: pdxH (HMF8227_00909).

[Reaction sequence 21]
1. D-Fructose 6-phosphate <=> D-Glucosamine 6-phosphate. L-Glutamine + D-Fructose 6-phosphate <=> L-Glutamate + D-Glucosamine 6-phosphate (R00768, EC 2.6.1.16). Catalysed by glutamine---fructose-6-phosphate transaminase (isomerizing): glmS (HMF8227_01500), HMF8227_02931.
2. D-Glucosamine 6-phosphate <=> alpha-D-Glucosamine 1-phosphate. alpha-D-Glucosamine 1-phosphate <=> D-Glucosamine 6-phosphate (R02060, EC 5.4.2.10). Catalysed by phosphoglucosamine mutase: glmM (HMF8227_01032).
3. alpha-D-Glucosamine 1-phosphate <=> N-Acetyl-alpha-D-glucosamine 1-phosphate. Acetyl-CoA + alpha-D-Glucosamine 1-phosphate <=> CoA + N-Acetyl-alpha-D-glucosamine 1-phosphate (R05332, EC 2.3.1.157). Catalysed by bifunctional UDP-N-acetylglucosamine pyrophosphorylase / glucosamine-1-phosphate N-acetyltransferase: glmU (HMF8227_02929).
4. N-Acetyl-alpha-D-glucosamine 1-phosphate <=> UDP-N-acetyl-alpha-D-glucosamine. UTP + N-Acetyl-alpha-D-glucosamine 1-phosphate <=> Diphosphate + UDP-N-acetyl-alpha-D-glucosamine (R00416, EC 2.7.7.23). Catalysed by bifunctional UDP-N-acetylglucosamine pyrophosphorylase / glucosamine-1-phosphate N-acetyltransferase: glmU.
5. UDP-N-acetyl-alpha-D-glucosamine <=> UDP-N-acetyl-3-(1-carboxyvinyl)-D-glucosamine. Phosphoenolpyruvate + UDP-N-acetyl-alpha-D-glucosamine <=> UDP-N-acetyl-3-(1-carboxyvinyl)-D-glucosamine + Orthophosphate (R00660, EC 2.5.1.7). Catalysed by UDP-N-acetylglucosamine 1-carboxyvinyltransferase: murA (HMF8227_02500).
6. UDP-N-acetyl-3-(1-carboxyvinyl)-D-glucosamine <=> UDP-N-acetylmuramate. UDP-N-acetylmuramate + NAD+ <=> UDP-N-acetyl-3-(1-carboxyvinyl)-D-glucosamine + NADH + H+ (R03191, EC 1.3.1.98). Catalysed by UDP-N-acetylmuramate dehydrogenase: murB (HMF8227_00416). Alternatively: UDP-N-acetylmuramate + NADP+ <=> UDP-N-acetyl-3-(1-carboxyvinyl)-D-glucosamine + NADPH + H+ (R03192, EC 1.3.1.98). Catalysed by UDP-N-acetylmuramate dehydrogenase: murB.

[Reaction sequence 22]
1. Chorismate <=> Anthranilate. Chorismate + Ammonia <=> Anthranilate + Pyruvate + H2O (R00985, EC 4.1.3.27). Catalysed by anthranilate synthase component I: trpE (HMF8227_01241); anthranilate synthase component II: trpG (HMF8227_01240). Alternatively: Chorismate + L-Glutamine <=> Anthranilate + Pyruvate + L-Glutamate (R00986, EC 4.1.3.27). Catalysed by anthranilate synthase component I: trpE; anthranilate synthase component II: trpG.
2. Anthranilate <=> N-(5-Phospho-D-ribosyl)anthranilate. N-(5-Phospho-D-ribosyl)anthranilate + Diphosphate <=> Anthranilate + 5-Phospho-alpha-D-ribose 1-diphosphate (R01073, EC 2.4.2.18). Catalysed by anthranilate phosphoribosyltransferase: trpD (HMF8227_01239).
3. N-(5-Phospho-D-ribosyl)anthranilate <=> 1-(2-Carboxyphenylamino)-1-deoxy-D-ribulose 5-phosphate (R03509, EC 5.3.1.24). Catalysed by indole-3-glycerol phosphate synthase / phosphoribosylanthranilate isomerase: HMF8227_01238.
4. 1-(2-Carboxyphenylamino)-1-deoxy-D-ribulose 5-phosphate <=> Indoleglycerol phosphate. 1-(2-Carboxyphenylamino)-1-deoxy-D-ribulose 5-phosphate <=> Indoleglycerol phosphate + CO2 + H2O (R03508, EC 4.1.1.48). Catalysed by indole-3-glycerol phosphate synthase / phosphoribosylanthranilate isomerase: HMF8227_01238.
5. Indoleglycerol phosphate <=> L-Tryptophan. L-Serine + Indoleglycerol phosphate <=> L-Tryptophan + D-Glyceraldehyde 3-phosphate + H2O (R02722, EC 4.2.1.20). Catalysed by tryptophan synthase alpha chain: trpA (HMF8227_01236); tryptophan synthase beta chain: trpB (HMF8227_01237).

[Reaction sequence 23]
1. Acetyl-CoA + Oxaloacetate <=> Citrate. Reaction R00351 (gltA, prpC), as in step 1 of reaction sequence 4.
2. Citrate <=> cis-Aconitate. Reaction R01325 (HMF8227_00615, acnB), as in step 2 of reaction sequence 4.
3. cis-Aconitate <=> Isocitrate. Reaction R01900 (HMF8227_00615, acnB), as in step 2 of reaction sequence 4.
4. Isocitrate <=> Glyoxylate. Isocitrate <=> Succinate + Glyoxylate (R00479, EC 4.1.3.1). Catalysed by isocitrate/methylisocitrate lyase: aceA.
5. Acetyl-CoA + Glyoxylate <=> (S)-Malate. (S)-Malate + CoA <=> Acetyl-CoA + H2O + Glyoxylate (R00472, EC 2.3.3.9). Catalysed by malate synthase: aceB (HMF8227_00785).
6. (S)-Malate <=> Oxaloacetate. Reaction R00342 (HMF8227_02601), as in step 10 of reaction sequence 4.

[Reaction sequence 24]
1. L-Aspartate <=> 4-Phospho-L-aspartate. Reaction R00480 (lysC, thrA), as in step 1 of reaction sequence 11.
2. 4-Phospho-L-aspartate <=> L-Aspartate 4-semialdehyde. Reaction R02291 (HMF8227_01954), as in step 2 of reaction sequence 11.
3. L-Aspartate 4-semialdehyde <=> L-Homoserine. L-Homoserine + NAD+ <=> L-Aspartate 4-semialdehyde + NADH + H+ (R01773, EC 1.1.1.3). Catalysed by bifunctional aspartokinase / homoserine dehydrogenase 1: thrA. Alternatively: L-Homoserine + NADP+ <=> L-Aspartate 4-semialdehyde + NADPH + H+ (R01775, EC 1.1.1.3). Catalysed by bifunctional aspartokinase / homoserine dehydrogenase 1: thrA.
4. L-Homoserine <=> O-Phospho-L-homoserine. ATP + L-Homoserine <=> ADP + O-Phospho-L-homoserine (R01771, EC 2.7.1.39). Catalysed by homoserine kinase: HMF8227_02435.
5. O-Phospho-L-homoserine <=> L-Threonine. O-Phospho-L-homoserine + H2O <=> L-Threonine + Orthophosphate (R01466, EC 4.2.3.1). Catalysed by threonine synthase: thrC (HMF8227_02434).

[Reaction sequence 25]
1. UDP <=> dUDP. Reaction R02018 (nrdA, nrdB), as in step 7 of reaction sequence 16.
2. dUDP <=> dUTP. Reaction R02331 (HMF8227_02251), as in step 8 of reaction sequence 16.
3. dUTP <=> dUMP. dUTP + H2O <=> dUMP + Diphosphate (R02100, EC 3.6.1.23). Catalysed by dUTP diphosphatase: HMF8227_00061.
4. dUMP <=> dTMP. dUMP + 5,10-Methylenetetrahydrofolate <=> Dihydrofolate + dTMP (R02101, EC 2.1.1.45). Catalysed by thymidylate synthase: thyA (HMF8227_00549).
5. dTMP <=> dTDP. ATP + dTMP <=> ADP + dTDP (R02094, EC 2.7.4.9). Catalysed by dTMP kinase: HMF8227_01545.
6. dTDP <=> dTTP. ATP + dTDP <=> ADP + dTTP (R02093, EC 2.7.4.6). Catalysed by nucleoside-diphosphate kinase: HMF8227_02251.

[Reaction sequence 26]
1. L-Glutamate <=> N-Acetyl-L-glutamate. Acetyl-CoA + L-Glutamate <=> CoA + N-Acetyl-L-glutamate (R00259, EC 2.3.1.1). Catalysed by argininosuccinate lyase / amino-acid N-acetyltransferase: argH (HMF8227_02756).
2. N-Acetyl-L-glutamate <=> N-Acetyl-L-glutamate 5-phosphate. ATP + N-Acetyl-L-glutamate <=> ADP + N-Acetyl-L-glutamate 5-phosphate (R02649, EC 2.7.2.8). Catalysed by acetylglutamate kinase: argB (HMF8227_02759).
3. N-Acetyl-L-glutamate 5-phosphate <=> N-Acetyl-L-glutamate 5-semialdehyde. N-Acetyl-L-glutamate 5-semialdehyde + Orthophosphate + NADP+ <=> N-Acetyl-L-glutamate 5-phosphate + NADPH + H+ (R03443, EC 1.2.1.38). Catalysed by N-acetyl-gamma-glutamyl-phosphate reductase: argC (HMF8227_02760).
4. N-Acetyl-L-glutamate 5-semialdehyde <=> N-Acetylornithine. N-Acetylornithine + 2-Oxoglutarate <=> N-Acetyl-L-glutamate 5-semialdehyde + L-Glutamate (R02283, EC 2.6.1.11). Catalysed by acetylornithine/N-succinyldiaminopimelate aminotransferase: argD.
5. N-Acetylornithine <=> L-Ornithine. N-Acetylornithine + H2O <=> Acetate + L-Ornithine (R00669, EC 3.5.1.16). Catalysed by acetylornithine deacetylase: argE (HMF8227_02761).

[Reaction sequence 27]
1. IMP <=> Xanthosine 5'-phosphate. IMP + NAD+ + H2O <=> Xanthosine 5'-phosphate + NADH + H+ (R01130, EC 1.1.1.205). Catalysed by IMP dehydrogenase: guaB (HMF8227_02241).
2. Xanthosine 5'-phosphate <=> GMP. ATP + Xanthosine 5'-phosphate + Ammonia <=> AMP + Diphosphate + GMP (R01230, EC 6.3.5.2). Catalysed by GMP synthase (glutamine-hydrolysing): guaA (HMF8227_02240). Alternatively: ATP + Xanthosine 5'-phosphate + L-Glutamine + H2O <=> AMP + Diphosphate + GMP + L-Glutamate (R01231, EC 6.3.5.2). Catalysed by GMP synthase (glutamine-hydrolysing): guaA.
3. GMP <=> GDP. ATP + GMP <=> ADP + GDP (R00332, EC 2.7.4.8). Catalysed by guanylate kinase: HMF8227_02896.
4. GDP <=> GTP. ATP + GDP <=> ADP + GTP (R00330, EC 2.7.4.6). Catalysed by nucleoside-diphosphate kinase: HMF8227_02251.

[Reaction sequence 28]
1. UMP <=> UDP. ATP + UMP <=> ADP + UDP (R00158, EC 2.7.4.22). Catalysed by uridylate kinase: pyrH (HMF8227_02152).
2. UDP <=> UTP. ATP + UDP <=> ADP + UTP (R00156, EC 2.7.4.6). Catalysed by nucleoside-diphosphate kinase: HMF8227_02251.
3. UTP <=> CTP. ATP + UTP + Ammonia <=> ADP + Orthophosphate + CTP (R00571, EC 6.3.4.2). Catalysed by CTP synthase: pyrG (HMF8227_02071). Alternatively: ATP + UTP + L-Glutamine + H2O <=> ADP + Orthophosphate + CTP + L-Glutamate (R00573, EC 6.3.4.2). Catalysed by CTP synthase: pyrG.
4. CTP <=> CDP. ATP + CDP <=> ADP + CTP (R00570, EC 2.7.4.6). Catalysed by nucleoside-diphosphate kinase: HMF8227_02251.

[Reaction sequence 29]
1. L-Aspartate <=> Iminoaspartate. L-Aspartate + Oxygen <=> Iminoaspartate + Hydrogen peroxide (R00481, EC 1.4.3.16). Catalysed by L-aspartate oxidase: nadB (HMF8227_00900).
2. Iminoaspartate <=> Quinolinate. Quinolinate + 2 H2O + Orthophosphate <=> Iminoaspartate + Glycerone phosphate (R04292, EC 2.5.1.72). Catalysed by quinolinate synthase: nadA (HMF8227_01844).
3. Quinolinate <=> Nicotinate D-ribonucleotide. Nicotinate D-ribonucleotide + Diphosphate + CO2 <=> Quinolinate + 5-Phospho-alpha-D-ribose 1-diphosphate (R03348, EC 2.4.2.19). Catalysed by nicotinate-nucleotide pyrophosphorylase (carboxylating): nadC (HMF8227_02454).
4. Nicotinate D-ribonucleotide <=> Deamino-NAD+. ATP + Nicotinate D-ribonucleotide <=> Diphosphate + Deamino-NAD+ (R03005, EC 2.7.7.18). Catalysed by nicotinate-nucleotide adenylyltransferase: nadD (HMF8227_00958).
5. Deamino-NAD+ <=> NAD+. ATP + Deamino-NAD+ + Ammonia <=> AMP + Diphosphate + NAD+ (R00189, EC 6.3.1.5). Catalysed by NAD+ synthase: nadE (HMF8227_02211).

[Reaction sequence 30]
1. Pantothenate <=> D-4'-Phosphopantothenate. ATP + Pantothenate <=> ADP + D-4'-Phosphopantothenate (R03018, EC 2.7.1.33). Catalysed by type III pantothenate kinase: coaX (HMF8227_00418).
2. D-4'-Phosphopantothenate <=> (R)-4'-Phosphopantothenoyl-L-cysteine. CTP + D-4'-Phosphopantothenate + L-Cysteine <=> CMP + Diphosphate + (R)-4'-Phosphopantothenoyl-L-cysteine (R04231, EC 6.3.2.5). Catalysed by phosphopantothenoylcysteine decarboxylase / phosphopantothenate---cysteine ligase: HMF8227_00060.
3. (R)-4'-Phosphopantothenoyl-L-cysteine <=> Pantetheine 4'-phosphate. (R)-4'-Phosphopantothenoyl-L-cysteine <=> Pantetheine 4'-phosphate + CO2 (R03269, EC 4.1.1.36). Catalysed by phosphopantothenoylcysteine decarboxylase / phosphopantothenate---cysteine ligase: HMF8227_00060.
4. Pantetheine 4'-phosphate <=> Dephospho-CoA. ATP + Pantetheine 4'-phosphate <=> Diphosphate + Dephospho-CoA (R03035, EC 2.7.7.3). Catalysed by pantetheine-phosphate adenylyltransferase: coaD (HMF8227_00053).
5. Dephospho-CoA <=> CoA. ATP + Dephospho-CoA <=> ADP + CoA (R00130, EC 2.7.1.24). Catalysed by dephospho-CoA kinase: coaE (HMF8227_02458).

[Reaction sequence 31]
1. Pimeloyl-[acyl-carrier protein] <=> 8-Amino-7-oxononanoate. Pimeloyl-[acyl-carrier protein] + L-Alanine <=> 8-Amino-7-oxononanoate + Acyl-carrier protein + CO2 (R10124, EC 2.3.1.47). Catalysed by 8-amino-7-oxononanoate synthase: HMF8227_01334.
2. New starting compound: Pimeloyl-CoA <=> 8-Amino-7-oxononanoate. Pimeloyl-CoA + L-Alanine <=> 8-Amino-7-oxononanoate + CoA + CO2 (R03210, EC 2.3.1.47). Catalysed by 8-amino-7-oxononanoate synthase: HMF8227_01334.
3. 8-Amino-7-oxononanoate <=> 7,8-Diaminononanoate. S-Adenosyl-L-methionine + 8-Amino-7-oxononanoate <=> S-Adenosyl-4-methylthio-2-oxobutanoate + 7,8-Diaminononanoate (R03231, EC 2.6.1.62). Catalysed by adenosylmethionine---8-amino-7-oxononanoate aminotransferase: HMF8227_01332.
4. 7,8-Diaminononanoate <=> Dethiobiotin. ATP + 7,8-Diaminononanoate + CO2 <=> ADP + Orthophosphate + Dethiobiotin (R03182, EC 6.3.3.3). Catalysed by dethiobiotin synthetase: bioD (HMF8227_01336).
5. Dethiobiotin <=> Biotin. Dethiobiotin + Sulfur donor + 2 S-Adenosyl-L-methionine + 2 e- + 2 H+ <=> Biotin + 2 L-Methionine + 2 5'-Deoxyadenosine (R01078, EC 2.8.1.6). Catalysed by biotin synthase: bioB (HMF8227_01333).

[Reaction sequence 32]
1. L-Glutamate <=> 4-Aminobutanoate. L-Glutamate <=> 4-Aminobutanoate + CO2 (R00261, EC 4.1.1.15). Catalysed by glutamate decarboxylase: gadB (HMF8227_00364).
2. 4-Aminobutanoate <=> Succinate semialdehyde. 4-Aminobutanoate + 2-Oxoglutarate <=> Succinate semialdehyde + L-Glutamate (R01648, EC 2.6.1.19). Catalysed by 4-aminobutyrate aminotransferase / (S)-3-amino-2-methylpropionate transaminase / 5-aminovalerate transaminase: gabT (HMF8227_00239).
3. Succinate semialdehyde <=> Succinate. Succinate semialdehyde + NAD+ + H2O <=> Succinate + NADH + H+ (R00713, EC 1.2.1.16). Catalysed by succinate-semialdehyde dehydrogenase / glutarate-semialdehyde dehydrogenase: gabD (HMF8227_00238), HMF8227_00247. Alternatively: Succinate semialdehyde + NADP+ + H2O <=> Succinate + NADPH + H+ (R00714, EC 1.2.1.16, 1.2.1.79). Catalysed by succinate-semialdehyde dehydrogenase / glutarate-semialdehyde dehydrogenase: gabD, HMF8227_00247.

[Reaction sequence 33]
1. IMP <=> N6-(1,2-Dicarboxyethyl)-AMP. GTP + IMP + L-Aspartate <=> GDP + Orthophosphate + N6-(1,2-Dicarboxyethyl)-AMP (R01135, EC 6.3.4.4). Catalysed by adenylosuccinate synthase: purA (HMF8227_02832).
2. N6-(1,2-Dicarboxyethyl)-AMP <=> AMP. N6-(1,2-Dicarboxyethyl)-AMP <=> Fumarate + AMP (R01083, EC 4.3.2.2). Catalysed by adenylosuccinate lyase: purB.
3. AMP <=> ADP. ATP + AMP <=> 2 ADP (R00127, EC 2.7.4.3). Catalysed by adenylate kinase: HMF8227_00874.
4. ADP <=> ATP. ATP + NDP <=> ADP + Nucleoside triphosphate (R00331, EC 2.7.4.6). Catalysed by nucleoside-diphosphate kinase: HMF8227_02251.

[Reaction sequence 34]
1. D-Ribulose 5-phosphate <=> D-Arabinose 5-phosphate. D-Arabinose 5-phosphate <=> D-Ribulose 5-phosphate (R01530, EC 5.3.1.13). Catalysed by arabinose-5-phosphate isomerase: kdsD (HMF8227_02107).
2. D-Arabinose 5-phosphate <=> 3-Deoxy-D-manno-octulosonate 8-phosphate. 3-Deoxy-D-manno-octulosonate 8-phosphate + Orthophosphate <=> Phosphoenolpyruvate + D-Arabinose 5-phosphate + H2O (R03254, EC 2.5.1.55). Catalysed by 2-dehydro-3-deoxyphosphooctonate aldolase (KDO 8-P synthase): kdsA (HMF8227_01017).
3. 3-Deoxy-D-manno-octulosonate 8-phosphate <=> 3-Deoxy-D-manno-octulosonate. 3-Deoxy-D-manno-octulosonate 8-phosphate + H2O <=> 3-Deoxy-D-manno-octulosonate + Orthophosphate (R03350, EC 3.1.3.45). Catalysed by 3-deoxy-D-manno-octulosonate 8-phosphate phosphatase (KDO 8-P phosphatase): kdsC (HMF8227_02507).
4. 3-Deoxy-D-manno-octulosonate <=> CMP-3-deoxy-D-manno-octulosonate. CTP + 3-Deoxy-D-manno-octulosonate <=> Diphosphate + CMP-3-deoxy-D-manno-octulosonate (R03351, EC 2.7.7.38). Catalysed by 3-deoxy-manno-octulosonate cytidylyltransferase (CMP-KDO synthetase): kdsB (HMF8227_01161).

[Reaction sequence 35 (genes listed for only part of it)]
1. L-Histidine <=> Urocanate. L-Histidine <=> Urocanate + Ammonia (R01168, EC 4.3.1.3). Catalysed by histidine ammonia-lyase: hutH (HMF8227_00153).
2. Urocanate <=> 4-Imidazolone-5-propanoate. 4-Imidazolone-5-propanoate <=> Urocanate + H2O (R02914, EC 4.2.1.49). Catalysed by urocanate hydratase: hutU (HMF8227_00152).
3. 4-Imidazolone-5-propanoate <=> N-Formimino-L-glutamate. 4-Imidazolone-5-propanoate + H2O <=> N-Formimino-L-glutamate (R02288, EC 3.5.2.7). Catalysed by imidazolonepropionase: hutI (HMF8227_00150).
4. N-Formimino-L-glutamate <=> N-Formyl-L-glutamate. Reaction R02286. No gene is listed for this step.
5. N-Formyl-L-glutamate <=> L-Glutamate. Reaction R00525. No gene is listed for this step.
Alternative to steps 4-5: N-Formimino-L-glutamate <=> L-Glutamate. N-Formimino-L-glutamate + H2O <=> L-Glutamate + Formamide (R02285, EC 3.5.3.8). Catalysed by formiminoglutamase: hutG (HMF8227_00140).

[Reaction sequence 36]
1. beta-D-Glucose 6-phosphate <=> D-Glucono-1,5-lactone 6-phosphate. Reaction R02736 (g6pD), as in step 1 of reaction sequence 5.
2. D-Glucono-1,5-lactone 6-phosphate <=> 6-Phospho-D-gluconate. Reaction R02035 (pglS), as in step 2 of reaction sequence 5.
3. 6-Phospho-D-gluconate <=> 2-Dehydro-3-deoxy-6-phospho-D-gluconate. 6-Phospho-D-gluconate <=> 2-Dehydro-3-deoxy-6-phospho-D-gluconate + H2O (R02036, EC 4.2.1.12). Catalysed by phosphogluconate dehydratase: HMF8227_01666.
4. 2-Dehydro-3-deoxy-6-phospho-D-gluconate <=> D-Glyceraldehyde 3-phosphate + Pyruvate (R05605, EC 4.1.2.14). Catalysed by 2-dehydro-3-deoxyphosphogluconate aldolase / (4S)-4-hydroxy-2-oxoglutarate aldolase: HMF8227_01664.

[Reaction sequence 37]
1. Sulfate <=> Adenylyl sulfate. ATP + Sulfate <=> Diphosphate + Adenylyl sulfate (R00529, EC 2.7.7.4). Catalysed by sulfate adenylyltransferase subunit 1: cysN (HMF8227_01939); sulfate adenylyltransferase subunit 2: cysD (HMF8227_01936), HMF8227_03004.
2. Adenylyl sulfate <=> 3'-Phosphoadenylyl sulfate. ATP + Adenylyl sulfate <=> ADP + 3'-Phosphoadenylyl sulfate (R00509, EC 2.7.1.25). Catalysed by adenylylsulfate kinase: cysC (HMF8227_01937).
3. 3'-Phosphoadenylyl sulfate <=> Sulfite. Thioredoxin + 3'-Phosphoadenylyl sulfate <=> Thioredoxin disulfide + Sulfite + Adenosine 3',5'-bisphosphate (R02021, EC 1.8.4.8). Catalysed by phosphoadenosine phosphosulfate reductase: cysH (HMF8227_02029).
4. Sulfite <=> Hydrogen sulfide. Hydrogen sulfide + 3 NADP+ + 3 H2O <=> Sulfite + 3 NADPH + 3 H+ (R00858, EC 1.8.1.2). Catalysed by sulfite reductase (NADPH) flavoprotein alpha-component: cysJ (HMF8227_02031); sulfite reductase (NADPH) hemoprotein beta-component: cysI (HMF8227_02030).

[Reaction sequence 38]
1. Glycine + Lipoylprotein <=> [Protein]-S8-aminomethyldihydrolipoyllysine + CO2 (R03425, EC 1.4.4.2). Catalysed by glycine cleavage system P protein (glycine dehydrogenase): gldC (HMF8227_00643).
2. [Protein]-S8-aminomethyldihydrolipoyllysine + Tetrahydrofolate <=> Dihydrolipoylprotein + 5,10-Methylenetetrahydrofolate + Ammonia (R04125, EC 2.1.2.10). Catalysed by glycine cleavage system T protein (aminomethyltransferase): gcvT (HMF8227_00641).
3. Dihydrolipoylprotein <=> Lipoylprotein. Dihydrolipoylprotein + NAD+ <=> Lipoylprotein + NADH + H+ (R03815, EC 1.8.1.4). Catalysed by dihydrolipoyl dehydrogenase: pdhD.
4. From the substrate of step 2: Glycine + Tetrahydrofolate <=> Ammonia + 5,10-Methylenetetrahydrofolate. Glycine + Tetrahydrofolate + NAD+ <=> 5,10-Methylenetetrahydrofolate + Ammonia + CO2 + NADH + H+ (R01221, EC 1.4.1.27). Catalysed by glycine cleavage system P protein (glycine dehydrogenase): gldC; dihydrolipoyl dehydrogenase: pdhD; glycine cleavage system T protein (aminomethyltransferase): gcvT; glycine cleavage system H protein: HMF8227_00642.

[Reaction sequence 39]
1. D-Galactose <=> alpha-D-Galactose (R10619, EC 5.1.3.3). Catalysed by aldose 1-epimerase: galM (HMF8227_02578).
2. alpha-D-Galactose <=> alpha-D-Galactose 1-phosphate. ATP + alpha-D-Galactose <=> ADP + alpha-D-Galactose 1-phosphate (R01092, EC 2.7.1.6). Catalysed by galactokinase: galK (HMF8227_02586).
3. alpha-D-Galactose 1-phosphate + UDP-glucose <=> UDP-alpha-D-galactose + D-Glucose 1-phosphate. UDP-glucose + alpha-D-Galactose 1-phosphate <=> D-Glucose 1-phosphate + UDP-alpha-D-galactose (R00955, EC 2.7.7.12). Catalysed by UDPglucose--hexose-1-phosphate uridylyltransferase: galT (HMF8227_02587).
4. UDP-alpha-D-galactose <=> UDP-glucose. UDP-glucose <=> UDP-alpha-D-galactose (R00291, EC 5.1.3.2). Catalysed by UDP-glucose 4-epimerase: galE (HMF8227_00736), HMF8227_01196, HMF8227_01706, HMF8227_02588.

[Reaction sequence 40]
1. 3-Methyl-2-oxobutanoic acid + Acetyl-CoA <=> alpha-Isopropylmalate. alpha-Isopropylmalate + CoA <=> Acetyl-CoA + 3-Methyl-2-oxobutanoic acid + H2O (R01213, EC 2.3.3.13). Catalysed by 2-isopropylmalate synthase: leuA (HMF8227_00793).
2. alpha-Isopropylmalate => (2R,3S)-3-Isopropylmalate. alpha-Isopropylmalate <=> 2-Isopropylmaleate + H2O (R03968, EC 4.2.1.33). Catalysed by 3-isopropylmalate/(R)-2-methylmalate dehydratase large subunit: leuC (HMF8227_00791); 3-isopropylmalate/(R)-2-methylmalate dehydratase small subunit: leuD (HMF8227_00790). Then: (2R,3S)-3-Isopropylmalate <=> 2-Isopropylmaleate + H2O (R04001, EC 4.2.1.33). Catalysed by 3-isopropylmalate/(R)-2-methylmalate dehydratase large subunit: leuC; 3-isopropylmalate/(R)-2-methylmalate dehydratase small subunit: leuD.
3. (2R,3S)-3-Isopropylmalate <=> 4-Methyl-2-oxopentanoate. (2R,3S)-3-Isopropylmalate + NAD+ <=> (2S)-2-Isopropyl-3-oxosuccinate + NADH + H+ (R04426, EC 1.1.1.85). Catalysed by 3-isopropylmalate dehydrogenase: leuB (HMF8227_00792). Then: 4-Methyl-2-oxopentanoate + CO2 <=> (2S)-2-Isopropyl-3-oxosuccinate (R01652). Non-enzymatic.

[Reaction sequence 41 (genes listed for only part of it)]
1. Acetyl-CoA <=> Malonyl-CoA. ATP + Acetyl-CoA + HCO3- <=> ADP + Orthophosphate + Malonyl-CoA (R00742, EC 6.4.1.2). Catalysed by acetyl-CoA carboxylase, biotin carboxylase subunit: accC (HMF8227_02847); acetyl-CoA carboxylase carboxyl transferase subunit alpha: accA (HMF8227_02138); acetyl-CoA carboxylase carboxyl transferase subunit beta: accD (HMF8227_01951); acetyl-CoA carboxylase biotin carboxyl carrier protein: HMF8227_02846.
2. Malonyl-CoA <=> Malonyl-[acyl-carrier protein]. Malonyl-CoA + Acyl-carrier protein <=> CoA + Malonyl-[acyl-carrier protein] (R01626, EC 2.3.1.39). Catalysed by [acyl-carrier-protein] S-malonyltransferase: fabD (HMF8227_01551).
3. From the substrate of step 1: Acetyl-CoA <=> Acetyl-[acyl-carrier protein]. Reaction R01624. No gene is listed for this step.
4. Acetyl-[acyl-carrier protein] + Malonyl-[acyl-carrier protein] <=> Acetoacetyl-[acp]. Reaction R04355 (fabB, fabF), as in step 1 of reaction sequence 1.
Alternative to steps 3-4: Acetyl-CoA + Malonyl-[acyl-carrier protein] <=> Acetoacetyl-[acp]. Acetyl-CoA + Malonyl-[acyl-carrier protein] <=> Acetoacetyl-[acp] + CoA + CO2 (R10707, EC 2.3.1.180). Catalysed by 3-oxoacyl-[acyl-carrier-protein] synthase III: fabH (HMF8227_01552).

[Reaction sequence 42]
1. D-Glucose 1-phosphate <=> dTDP-glucose. dTTP + D-Glucose 1-phosphate <=> Diphosphate + dTDP-glucose (R02328, EC 2.7.7.24). Catalysed by glucose-1-phosphate thymidylyltransferase: rfbA (HMF8227_00723).
2. dTDP-glucose <=> dTDP-4-oxo-6-deoxy-D-glucose. dTDP-glucose <=> dTDP-4-oxo-6-deoxy-D-glucose + H2O (R06513, EC 4.2.1.46). Catalysed by dTDP-glucose 4,6-dehydratase: rfbB (HMF8227_00721).
3. dTDP-4-oxo-6-deoxy-D-glucose <=> dTDP-4-dehydro-beta-L-rhamnose (R06514, EC 5.1.3.13). Catalysed by dTDP-4-dehydrorhamnose 3,5-epimerase: rfbC (HMF8227_00724).
4. dTDP-4-dehydro-beta-L-rhamnose <=> dTDP-L-rhamnose. dTDP-L-rhamnose + NADP+ <=> dTDP-4-dehydro-beta-L-rhamnose + NADPH + H+ (R02777, EC 1.1.1.133). Catalysed by dTDP-4-dehydrorhamnose reductase: rfbD (HMF8227_00722).

[Reaction sequence 43 (genes listed for only part of it)]
1. D-Glucose 1-phosphate <=> UDP-glucose. UTP + D-Glucose 1-phosphate <=> Diphosphate + UDP-glucose (R00289, EC 2.7.7.9). Catalysed by UTP--glucose-1-phosphate uridylyltransferase: ugp2 (HMF8227_00737), HMF8227_00755.
2. UDP-glucose <=> Amylose. Reaction R00292. No gene is listed for this step.
3. From the substrate of step 1: D-Glucose 1-phosphate <=> ADP-glucose. ATP + D-Glucose 1-phosphate <=> Diphosphate + ADP-glucose (R00948, EC 2.7.7.27). Catalysed by glucose-1-phosphate adenylyltransferase: glgC (HMF8227_00302).
4. ADP-glucose <=> Amylose. ADP-glucose + Amylose <=> ADP + Amylose (R02421, EC 2.4.1.21). Catalysed by starch synthase: glgA (HMF8227_00301).
5. Amylose <=> Starch (R02110, EC 2.4.1.18). Catalysed by 1,4-alpha-glucan branching enzyme: glgB (HMF8227_01688).

[Reaction sequence 44]
1. Octanoyl-[acp] <=> [Lipoyl-carrier protein E2]-N6-octanoyl-L-lysine. Octanoyl-[acp] + Lipoyl-carrier protein E2 <=> [Lipoyl-carrier protein E2]-N6-octanoyl-L-lysine + Acyl-carrier protein (R12427, EC 2.3.1.181). Catalysed by lipoyl(octanoyl) transferase: lipB (HMF8227_01041).
2. [Lipoyl-carrier protein E2]-N6-octanoyl-L-lysine <=> Enzyme N6-(dihydrolipoyl)lysine. [Lipoyl-carrier protein E2]-N6-octanoyl-L-lysine + [Fe-S] cluster scaffold protein carrying a [4Fe-4S]2+ cluster + 2 S-Adenosyl-L-methionine + 2 Reduced [2Fe-2S] ferredoxin + 8 H+ <=> Enzyme N6-(dihydrolipoyl)lysine + [Fe-S] cluster scaffold protein + 2 Hydrogen sulfide + 4 Fe2+ + 2 L-Methionine + 2 5'-Deoxyadenosine + 2 Oxidized [2Fe-2S] ferredoxin (R12423, EC 2.8.1.8). Catalysed by lipoyl synthase: lipA (HMF8227_01040).
3. From the substrate of step 1: Octanoyl-[acp] <=> [Glycine cleavage system H]-N6-octanoyl-L-lysine. Octanoyl-[acp] + Glycine cleavage system H <=> [Glycine cleavage system H]-N6-octanoyl-L-lysine + Acyl-carrier protein (R12428, EC 2.3.1.181). Catalysed by lipoyl(octanoyl) transferase: lipB.
4. [Glycine cleavage system H]-N6-octanoyl-L-lysine <=> Dihydrolipoylprotein. [Glycine cleavage system H]-N6-octanoyl-L-lysine + [Fe-S] cluster scaffold protein carrying a [4Fe-4S]2+ cluster + 2 S-Adenosyl-L-methionine + 2 Reduced [2Fe-2S] ferredoxin + 8 H+ <=> Dihydrolipoylprotein + [Fe-S] cluster scaffold protein + 2 Hydrogen sulfide + 4 Fe2+ + 2 L-Methionine + 2 5'-Deoxyadenosine + 2 Oxidized [2Fe-2S] ferredoxin (R12424, EC 2.8.1.8). Catalysed by lipoyl synthase: lipA.

[Reaction sequence 45]
1. UDP-N-acetyl-alpha-D-glucosamine <=> UDP-N-acetyl-2-amino-2-deoxy-D-glucuronate. UDP-N-acetyl-alpha-D-glucosamine + 2 NAD+ + H2O <=> UDP-N-acetyl-2-amino-2-deoxy-D-glucuronate + 2 NADH + 2 H+ (R00421, EC 1.1.1.136). Catalysed by UDP-N-acetyl-D-glucosamine/UDP-N-acetyl-D-galactosamine dehydrogenase: wbpO (HMF8227_01166).
2. UDP-N-acetyl-2-amino-2-deoxy-D-glucuronate <=> UDP-N-acetyl-D-galactosaminuronic acid (R08706, EC 5.1.3.45). Catalysed by UDP-N-acetylglucosamine/UDP-N-acetyl-alpha-D-glucosaminouronate 4-epimerase: wbpP (HMF8227_01167).
3. From the substrate of step 1: UDP-N-acetyl-alpha-D-glucosamine <=> UDP-N-acetyl-D-galactosamine (R00418, EC 5.1.3.7). Catalysed by UDP-N-acetylglucosamine/UDP-N-acetyl-alpha-D-glucosaminouronate 4-epimerase: wbpP.

The pathway described above: Metabolic pathways - Saliniradius amylolyticus
KEGG pathway salh01100
